Pathway: Metabolic pathways - Aquabacter sp. L1I39 (part 1 of 8)
KEGG pathway aqi01100
Organism: Aquabacter sp. L1I39 (Prokaryotes > Bacteria > Alphaproteobacteria > Aquabacter)
Derived from the reference map by orthology, which does not show that the pathway is active here.
Class: Pathway map

Fatty acid biosynthesis, elongation (module M00083, complete in this genome)
(1) Acetyl-[acyl-carrier protein] + Malonyl-[acyl-carrier protein] <=> Acetoacetyl-[acp]. Acetyl-[acyl-carrier protein] + Malonyl-[acyl-carrier protein] <=> Acetoacetyl-[acp] + CO2 + Acyl-carrier protein (R04355, EC 2.3.1.179, 2.3.1.41). Catalysed by 3-oxoacyl-[acyl-carrier-protein] synthase I: fabB (J5J86_07545); 3-oxoacyl-[acyl-carrier-protein] synthase II: fabF (J5J86_04380), J5J86_12595, J5J86_12600.
(2) Acetoacetyl-[acp] <=> (3R)-3-Hydroxybutanoyl-[acyl-carrier protein]. (3R)-3-Hydroxybutanoyl-[acyl-carrier protein] + NADP+ <=> Acetoacetyl-[acp] + NADPH + H+ (R04533, EC 1.1.1.100). Catalysed by 3-oxoacyl-[acyl-carrier protein] reductase: J5J86_00525, J5J86_04180, fabG (J5J86_04370), J5J86_10495, J5J86_12590, J5J86_14770, J5J86_15765, J5J86_18705, J5J86_19665.
(3) (3R)-3-Hydroxybutanoyl-[acyl-carrier protein] <=> But-2-enoyl-[acyl-carrier protein]. (3R)-3-Hydroxybutanoyl-[acyl-carrier protein] <=> But-2-enoyl-[acyl-carrier protein] + H2O (R04428, EC 4.2.1.59). Catalysed by 3-hydroxyacyl-[acyl-carrier protein] dehydratase / trans-2-decenoyl-[acyl-carrier protein] isomerase: fabA (J5J86_07550); 3-hydroxyacyl-[acyl-carrier-protein] dehydratase: J5J86_12605, fabZ (J5J86_23300).
(4) But-2-enoyl-[acyl-carrier protein] <=> Butyryl-[acp]. Butyryl-[acp] + NAD+ <=> But-2-enoyl-[acyl-carrier protein] + NADH + H+ (R04429, EC 1.3.1.9). Catalysed by enoyl-[acyl-carrier protein] reductase I: fabI (J5J86_05045), fabI (J5J86_07540), fabI (J5J86_10880). Alternatively: Butyryl-[acp] + NADP+ <=> But-2-enoyl-[acyl-carrier protein] + NADPH + H+ (R04430, EC 1.3.1.10). Catalysed by enoyl-[acyl-carrier protein] reductase I: fabI.
(5) Butyryl-[acp] + Malonyl-[acyl-carrier protein] <=> 3-Oxohexanoyl-[acp]. Butyryl-[acp] + Malonyl-[acyl-carrier protein] <=> 3-Oxohexanoyl-[acp] + CO2 + Acyl-carrier protein (R04952, EC 2.3.1.179, 2.3.1.41). Catalysed by 3-oxoacyl-[acyl-carrier-protein] synthase I: fabB; 3-oxoacyl-[acyl-carrier-protein] synthase II: fabF, J5J86_12595, J5J86_12600.
(6) 3-Oxohexanoyl-[acp] <=> (3R)-3-Hydroxyhexanoyl-[acyl-carrier protein]. (3R)-3-Hydroxyhexanoyl-[acyl-carrier protein] + NADP+ <=> 3-Oxohexanoyl-[acp] + NADPH + H+ (R04953, EC 1.1.1.100). Catalysed by 3-oxoacyl-[acyl-carrier protein] reductase: J5J86_00525, J5J86_04180, fabG, J5J86_10495, J5J86_12590, J5J86_14770, J5J86_15765, J5J86_18705, J5J86_19665.
(7) (3R)-3-Hydroxyhexanoyl-[acyl-carrier protein] <=> trans-Hex-2-enoyl-[acp]. (3R)-3-Hydroxyhexanoyl-[acyl-carrier protein] <=> trans-Hex-2-enoyl-[acp] + H2O (R04954, EC 4.2.1.59). Catalysed by 3-hydroxyacyl-[acyl-carrier protein] dehydratase / trans-2-decenoyl-[acyl-carrier protein] isomerase: fabA; 3-hydroxyacyl-[acyl-carrier-protein] dehydratase: J5J86_12605, fabZ.
(8) trans-Hex-2-enoyl-[acp] <=> Hexanoyl-[acp]. Hexanoyl-[acp] + NAD+ <=> trans-Hex-2-enoyl-[acp] + NADH + H+ (R04955, EC 1.3.1.9). Catalysed by enoyl-[acyl-carrier protein] reductase I: fabI. Alternatively: Hexanoyl-[acp] + NADP+ <=> trans-Hex-2-enoyl-[acp] + NADPH + H+ (R04956, EC 1.3.1.10). Catalysed by enoyl-[acyl-carrier protein] reductase I: fabI.
(9) Hexanoyl-[acp] + Malonyl-[acyl-carrier protein] <=> 3-Oxooctanoyl-[acp]. Hexanoyl-[acp] + Malonyl-[acyl-carrier protein] <=> 3-Oxooctanoyl-[acp] + CO2 + Acyl-carrier protein (R04957, EC 2.3.1.179, 2.3.1.41). Catalysed by 3-oxoacyl-[acyl-carrier-protein] synthase I: fabB; 3-oxoacyl-[acyl-carrier-protein] synthase II: fabF, J5J86_12595, J5J86_12600.
(10) 3-Oxooctanoyl-[acp] <=> (3R)-3-Hydroxyoctanoyl-[acyl-carrier protein]. (3R)-3-Hydroxyoctanoyl-[acyl-carrier protein] + NADP+ <=> 3-Oxooctanoyl-[acp] + NADPH + H+ (R04536, EC 1.1.1.100). Catalysed by 3-oxoacyl-[acyl-carrier protein] reductase: J5J86_00525, J5J86_04180, fabG, J5J86_10495, J5J86_12590, J5J86_14770, J5J86_15765, J5J86_18705, J5J86_19665.
(11) (3R)-3-Hydroxyoctanoyl-[acyl-carrier protein] <=> trans-Oct-2-enoyl-[acp]. (3R)-3-Hydroxyoctanoyl-[acyl-carrier protein] <=> trans-Oct-2-enoyl-[acp] + H2O (R04537, EC 4.2.1.59). Catalysed by 3-hydroxyacyl-[acyl-carrier protein] dehydratase / trans-2-decenoyl-[acyl-carrier protein] isomerase: fabA; 3-hydroxyacyl-[acyl-carrier-protein] dehydratase: J5J86_12605, fabZ.
(12) trans-Oct-2-enoyl-[acp] <=> Octanoyl-[acp]. Octanoyl-[acp] + NAD+ <=> trans-Oct-2-enoyl-[acp] + NADH + H+ (R04958, EC 1.3.1.9). Catalysed by enoyl-[acyl-carrier protein] reductase I: fabI. Alternatively: Octanoyl-[acp] + NADP+ <=> trans-Oct-2-enoyl-[acp] + NADPH + H+ (R04959, EC 1.3.1.10). Catalysed by enoyl-[acyl-carrier protein] reductase I: fabI.
(13) Octanoyl-[acp] + Malonyl-[acyl-carrier protein] <=> 3-Oxodecanoyl-[acp]. Octanoyl-[acp] + Malonyl-[acyl-carrier protein] <=> 3-Oxodecanoyl-[acp] + CO2 + Acyl-carrier protein (R04960, EC 2.3.1.179, 2.3.1.41). Catalysed by 3-oxoacyl-[acyl-carrier-protein] synthase I: fabB; 3-oxoacyl-[acyl-carrier-protein] synthase II: fabF, J5J86_12595, J5J86_12600.
(14) 3-Oxodecanoyl-[acp] <=> (3R)-3-Hydroxydecanoyl-[acyl-carrier protein]. (3R)-3-Hydroxydecanoyl-[acyl-carrier protein] + NADP+ <=> 3-Oxodecanoyl-[acp] + NADPH (R04534, EC 1.1.1.100). Catalysed by 3-oxoacyl-[acyl-carrier protein] reductase: J5J86_00525, J5J86_04180, fabG, J5J86_10495, J5J86_12590, J5J86_14770, J5J86_15765, J5J86_18705, J5J86_19665.
(15) (3R)-3-Hydroxydecanoyl-[acyl-carrier protein] <=> trans-Dec-2-enoyl-[acp]. (3R)-3-Hydroxydecanoyl-[acyl-carrier protein] <=> trans-Dec-2-enoyl-[acp] + H2O (R04535, EC 4.2.1.59). Catalysed by 3-hydroxyacyl-[acyl-carrier protein] dehydratase / trans-2-decenoyl-[acyl-carrier protein] isomerase: fabA; 3-hydroxyacyl-[acyl-carrier-protein] dehydratase: J5J86_12605, fabZ.
(16) trans-Dec-2-enoyl-[acp] <=> Decanoyl-[acp]. Decanoyl-[acp] + NAD+ <=> trans-Dec-2-enoyl-[acp] + NADH + H+ (R04961, EC 1.3.1.9). Catalysed by enoyl-[acyl-carrier protein] reductase I: fabI. Alternatively: Decanoyl-[acp] + NADP+ <=> trans-Dec-2-enoyl-[acp] + NADPH + H+ (R04962, EC 1.3.1.10). Catalysed by enoyl-[acyl-carrier protein] reductase I: fabI.
(17) Decanoyl-[acp] + Malonyl-[acyl-carrier protein] <=> 3-Oxododecanoyl-[acp]. Decanoyl-[acp] + Malonyl-[acyl-carrier protein] <=> 3-Oxododecanoyl-[acp] + CO2 + Acyl-carrier protein (R04963, EC 2.3.1.179, 2.3.1.41). Catalysed by 3-oxoacyl-[acyl-carrier-protein] synthase I: fabB; 3-oxoacyl-[acyl-carrier-protein] synthase II: fabF, J5J86_12595, J5J86_12600.
(18) 3-Oxododecanoyl-[acp] <=> (3R)-3-Hydroxydodecanoyl-[acyl-carrier protein]. (3R)-3-Hydroxydodecanoyl-[acyl-carrier protein] + NADP+ <=> 3-Oxododecanoyl-[acp] + NADPH + H+ (R04964, EC 1.1.1.100). Catalysed by 3-oxoacyl-[acyl-carrier protein] reductase: J5J86_00525, J5J86_04180, fabG, J5J86_10495, J5J86_12590, J5J86_14770, J5J86_15765, J5J86_18705, J5J86_19665.
(19) (3R)-3-Hydroxydodecanoyl-[acyl-carrier protein] <=> trans-Dodec-2-enoyl-[acp]. (3R)-3-Hydroxydodecanoyl-[acyl-carrier protein] <=> trans-Dodec-2-enoyl-[acp] + H2O (R04965, EC 4.2.1.59). Catalysed by 3-hydroxyacyl-[acyl-carrier protein] dehydratase / trans-2-decenoyl-[acyl-carrier protein] isomerase: fabA; 3-hydroxyacyl-[acyl-carrier-protein] dehydratase: J5J86_12605, fabZ.
(20) trans-Dodec-2-enoyl-[acp] <=> Dodecanoyl-[acyl-carrier protein]. Dodecanoyl-[acyl-carrier protein] + NAD+ <=> trans-Dodec-2-enoyl-[acp] + NADH + H+ (R04724, EC 1.3.1.9). Catalysed by enoyl-[acyl-carrier protein] reductase I: fabI. Alternatively: Dodecanoyl-[acyl-carrier protein] + NADP+ <=> trans-Dodec-2-enoyl-[acp] + NADPH + H+ (R04725, EC 1.3.1.10). Catalysed by enoyl-[acyl-carrier protein] reductase I: fabI.
(21) Dodecanoyl-[acyl-carrier protein] + Malonyl-[acyl-carrier protein] <=> 3-Oxotetradecanoyl-[acp]. Dodecanoyl-[acyl-carrier protein] + Malonyl-[acyl-carrier protein] <=> 3-Oxotetradecanoyl-[acp] + CO2 + Acyl-carrier protein (R04726, EC 2.3.1.179, 2.3.1.41). Catalysed by 3-oxoacyl-[acyl-carrier-protein] synthase I: fabB; 3-oxoacyl-[acyl-carrier-protein] synthase II: fabF, J5J86_12595, J5J86_12600.
(22) 3-Oxotetradecanoyl-[acp] <=> (3R)-3-Hydroxytetradecanoyl-[acyl-carrier protein]. (3R)-3-Hydroxytetradecanoyl-[acyl-carrier protein] + NADP+ <=> 3-Oxotetradecanoyl-[acp] + NADPH + H+ (R04566, EC 1.1.1.100). Catalysed by 3-oxoacyl-[acyl-carrier protein] reductase: J5J86_00525, J5J86_04180, fabG, J5J86_10495, J5J86_12590, J5J86_14770, J5J86_15765, J5J86_18705, J5J86_19665.
(23) (3R)-3-Hydroxytetradecanoyl-[acyl-carrier protein] <=> trans-Tetradec-2-enoyl-[acp]. (3R)-3-Hydroxytetradecanoyl-[acyl-carrier protein] <=> trans-Tetradec-2-enoyl-[acp] + H2O (R04568, EC 4.2.1.59). Catalysed by 3-hydroxyacyl-[acyl-carrier protein] dehydratase / trans-2-decenoyl-[acyl-carrier protein] isomerase: fabA; 3-hydroxyacyl-[acyl-carrier-protein] dehydratase: J5J86_12605, fabZ.
(24) trans-Tetradec-2-enoyl-[acp] <=> Tetradecanoyl-[acp]. Tetradecanoyl-[acp] + NAD+ <=> trans-Tetradec-2-enoyl-[acp] + NADH + H+ (R04966, EC 1.3.1.9). Catalysed by enoyl-[acyl-carrier protein] reductase I: fabI. Alternatively: Tetradecanoyl-[acp] + NADP+ <=> trans-Tetradec-2-enoyl-[acp] + NADPH + H+ (R04967, EC 1.3.1.10). Catalysed by enoyl-[acyl-carrier protein] reductase I: fabI.
(25) Tetradecanoyl-[acp] + Malonyl-[acyl-carrier protein] <=> 3-Oxohexadecanoyl-[acp]. Tetradecanoyl-[acp] + Malonyl-[acyl-carrier protein] <=> 3-Oxohexadecanoyl-[acp] + CO2 + Acyl-carrier protein (R04968, EC 2.3.1.179, 2.3.1.41). Catalysed by 3-oxoacyl-[acyl-carrier-protein] synthase I: fabB; 3-oxoacyl-[acyl-carrier-protein] synthase II: fabF, J5J86_12595, J5J86_12600.
(26) 3-Oxohexadecanoyl-[acp] <=> (3R)-3-Hydroxypalmitoyl-[acyl-carrier protein]. (3R)-3-Hydroxypalmitoyl-[acyl-carrier protein] + NADP+ <=> 3-Oxohexadecanoyl-[acp] + NADPH + H+ (R04543, EC 1.1.1.100). Catalysed by 3-oxoacyl-[acyl-carrier protein] reductase: J5J86_00525, J5J86_04180, fabG, J5J86_10495, J5J86_12590, J5J86_14770, J5J86_15765, J5J86_18705, J5J86_19665.
(27) (3R)-3-Hydroxypalmitoyl-[acyl-carrier protein] <=> trans-Hexadec-2-enoyl-[acp]. (3R)-3-Hydroxypalmitoyl-[acyl-carrier protein] <=> trans-Hexadec-2-enoyl-[acp] + H2O (R04544, EC 4.2.1.59). Catalysed by 3-hydroxyacyl-[acyl-carrier protein] dehydratase / trans-2-decenoyl-[acyl-carrier protein] isomerase: fabA; 3-hydroxyacyl-[acyl-carrier-protein] dehydratase: J5J86_12605, fabZ.
(28) trans-Hexadec-2-enoyl-[acp] <=> Hexadecanoyl-[acp]. Hexadecanoyl-[acp] + NAD+ <=> trans-Hexadec-2-enoyl-[acp] + NADH + H+ (R04969, EC 1.3.1.9). Catalysed by enoyl-[acyl-carrier protein] reductase I: fabI. Alternatively: Hexadecanoyl-[acp] + NADP+ <=> trans-Hexadec-2-enoyl-[acp] + NADPH + H+ (R04970, EC 1.3.1.10). Catalysed by enoyl-[acyl-carrier protein] reductase I: fabI.

beta-Oxidation (module M00087, complete in this genome)
(1) Palmitoyl-CoA <=> trans-Hexadec-2-enoyl-CoA. Palmitoyl-CoA + FAD <=> trans-Hexadec-2-enoyl-CoA + FADH2 (R01279, EC 1.3.8.7). Catalysed by acyl-CoA dehydrogenase: J5J86_01055, J5J86_04910, J5J86_10620, J5J86_20845.
(2) trans-Hexadec-2-enoyl-CoA <=> (S)-3-Hydroxyhexadecanoyl-CoA. (S)-3-Hydroxyhexadecanoyl-CoA <=> trans-Hexadec-2-enoyl-CoA + H2O (R04738, EC 4.2.1.17). Catalysed by enoyl-CoA hydratase: J5J86_04835, J5J86_20955.
(3) (S)-3-Hydroxyhexadecanoyl-CoA <=> 3-Oxopalmitoyl-CoA. (S)-3-Hydroxyhexadecanoyl-CoA + NAD+ <=> 3-Oxopalmitoyl-CoA + NADH + H+ (R04737, EC 1.1.1.35). Catalysed by 3-hydroxyacyl-CoA dehydrogenase: J5J86_01870, J5J86_05605, J5J86_13090.
(4) 3-Oxopalmitoyl-CoA <=> Tetradecanoyl-CoA + Acetyl-CoA. Tetradecanoyl-CoA + Acetyl-CoA <=> CoA + 3-Oxopalmitoyl-CoA (R03991, EC 2.3.1.16). Catalysed by acetyl-CoA acyltransferase: J5J86_01070, J5J86_13095.
(5) Tetradecanoyl-CoA <=> trans-Tetradec-2-enoyl-CoA. Tetradecanoyl-CoA + FAD <=> trans-Tetradec-2-enoyl-CoA + FADH2 (R03990, EC 1.3.8.7). Catalysed by acyl-CoA dehydrogenase: J5J86_01055, J5J86_04910, J5J86_10620, J5J86_20845.
(6) trans-Tetradec-2-enoyl-CoA <=> (S)-3-Hydroxytetradecanoyl-CoA. (S)-3-Hydroxytetradecanoyl-CoA <=> trans-Tetradec-2-enoyl-CoA + H2O (R04740, EC 4.2.1.17). Catalysed by enoyl-CoA hydratase: J5J86_04835, J5J86_20955.
(7) (S)-3-Hydroxytetradecanoyl-CoA <=> 3-Oxotetradecanoyl-CoA. (S)-3-Hydroxytetradecanoyl-CoA + NAD+ <=> 3-Oxotetradecanoyl-CoA + NADH (R04739, EC 1.1.1.35). Catalysed by 3-hydroxyacyl-CoA dehydrogenase: J5J86_01870, J5J86_05605, J5J86_13090.
(8) 3-Oxotetradecanoyl-CoA <=> Lauroyl-CoA + Acetyl-CoA. Lauroyl-CoA + Acetyl-CoA <=> CoA + 3-Oxotetradecanoyl-CoA (R03858, EC 2.3.1.16). Catalysed by acetyl-CoA acyltransferase: J5J86_01070, J5J86_13095.
(9) Lauroyl-CoA <=> 2-trans-Dodecenoyl-CoA. Lauroyl-CoA + FAD <=> 2-trans-Dodecenoyl-CoA + FADH2 (R03857, EC 1.3.8.7). Catalysed by acyl-CoA dehydrogenase: J5J86_01055, J5J86_04910, J5J86_10620, J5J86_20845.
(10) 2-trans-Dodecenoyl-CoA <=> (S)-3-Hydroxydodecanoyl-CoA. (S)-3-Hydroxydodecanoyl-CoA <=> 2-trans-Dodecenoyl-CoA + H2O (R04170, EC 4.2.1.17). Catalysed by enoyl-CoA hydratase: J5J86_04835, J5J86_20955.
(11) (S)-3-Hydroxydodecanoyl-CoA <=> 3-Oxododecanoyl-CoA. (S)-3-Hydroxydodecanoyl-CoA + NAD+ <=> 3-Oxododecanoyl-CoA + NADH + H+ (R04741, EC 1.1.1.35). Catalysed by 3-hydroxyacyl-CoA dehydrogenase: J5J86_01870, J5J86_05605, J5J86_13090.
(12) 3-Oxododecanoyl-CoA <=> Decanoyl-CoA + Acetyl-CoA. Decanoyl-CoA + Acetyl-CoA <=> CoA + 3-Oxododecanoyl-CoA (R04742, EC 2.3.1.16). Catalysed by acetyl-CoA acyltransferase: J5J86_01070, J5J86_13095.
(13) Decanoyl-CoA <=> trans-Dec-2-enoyl-CoA. Decanoyl-CoA + FAD <=> trans-Dec-2-enoyl-CoA + FADH2 (R04754, EC 1.3.8.7). Catalysed by acyl-CoA dehydrogenase: J5J86_01055, J5J86_04910, J5J86_10620, J5J86_20845.
(14) trans-Dec-2-enoyl-CoA <=> (S)-Hydroxydecanoyl-CoA. (S)-Hydroxydecanoyl-CoA <=> trans-Dec-2-enoyl-CoA + H2O (R04744, EC 4.2.1.17). Catalysed by enoyl-CoA hydratase: J5J86_04835, J5J86_20955.
(15) (S)-Hydroxydecanoyl-CoA <=> 3-Oxodecanoyl-CoA. (S)-Hydroxydecanoyl-CoA + NAD+ <=> 3-Oxodecanoyl-CoA + NADH + H+ (R04743, EC 1.1.1.35). Catalysed by 3-hydroxyacyl-CoA dehydrogenase: J5J86_01870, J5J86_05605, J5J86_13090.
(16) 3-Oxodecanoyl-CoA <=> Octanoyl-CoA + Acetyl-CoA. Octanoyl-CoA + Acetyl-CoA <=> CoA + 3-Oxodecanoyl-CoA (R03778, EC 2.3.1.16). Catalysed by acetyl-CoA acyltransferase: J5J86_01070, J5J86_13095.
(17) Octanoyl-CoA <=> trans-Oct-2-enoyl-CoA. Octanoyl-CoA + FAD <=> trans-Oct-2-enoyl-CoA + FADH2 (R03777, EC 1.3.8.7). Catalysed by acyl-CoA dehydrogenase: J5J86_01055, J5J86_04910, J5J86_10620, J5J86_20845.
(18) trans-Oct-2-enoyl-CoA <=> (S)-3-Hydroxyoctanoyl-CoA. (S)-3-Hydroxyoctanoyl-CoA <=> trans-Oct-2-enoyl-CoA + H2O (R04746, EC 4.2.1.17). Catalysed by enoyl-CoA hydratase: J5J86_04835, J5J86_20955.
(19) (S)-3-Hydroxyoctanoyl-CoA <=> 3-Oxooctanoyl-CoA. (S)-3-Hydroxyoctanoyl-CoA + NAD+ <=> 3-Oxooctanoyl-CoA + NADH + H+ (R04745, EC 1.1.1.35). Catalysed by 3-hydroxyacyl-CoA dehydrogenase: J5J86_01870, J5J86_05605, J5J86_13090.
(20) 3-Oxooctanoyl-CoA <=> Hexanoyl-CoA + Acetyl-CoA. Hexanoyl-CoA + Acetyl-CoA <=> CoA + 3-Oxooctanoyl-CoA (R04747, EC 2.3.1.16). Catalysed by acetyl-CoA acyltransferase: J5J86_01070, J5J86_13095.
(21) Hexanoyl-CoA <=> trans-Hex-2-enoyl-CoA. Hexanoyl-CoA + FAD <=> trans-Hex-2-enoyl-CoA + FADH2 (R04751, EC 1.3.8.1, 1.3.8.7). Catalysed by butyryl-CoA dehydrogenase: J5J86_19760; acyl-CoA dehydrogenase: J5J86_01055, J5J86_04910, J5J86_10620, J5J86_20845.
(22) trans-Hex-2-enoyl-CoA <=> (S)-Hydroxyhexanoyl-CoA. (S)-Hydroxyhexanoyl-CoA <=> trans-Hex-2-enoyl-CoA + H2O (R04749, EC 4.2.1.17). Catalysed by enoyl-CoA hydratase: J5J86_04835, J5J86_20955.
(23) (S)-Hydroxyhexanoyl-CoA <=> 3-Oxohexanoyl-CoA. (S)-Hydroxyhexanoyl-CoA + NAD+ <=> 3-Oxohexanoyl-CoA + NADH + H+ (R04748, EC 1.1.1.35). Catalysed by 3-hydroxyacyl-CoA dehydrogenase: J5J86_01870, J5J86_05605, J5J86_13090.
(24) 3-Oxohexanoyl-CoA <=> Butanoyl-CoA + Acetyl-CoA. Acetyl-CoA + Butanoyl-CoA <=> CoA + 3-Oxohexanoyl-CoA (R01177, EC 2.3.1.16, 2.3.1.9). Catalysed by acetyl-CoA C-acetyltransferase: J5J86_12945, J5J86_13400, J5J86_19755, J5J86_20870; acetyl-CoA acyltransferase: J5J86_01070, J5J86_13095.
(25) Butanoyl-CoA <=> Crotonoyl-CoA. Butanoyl-CoA + FAD <=> FADH2 + Crotonoyl-CoA (R01175, EC 1.3.8.1, 1.3.8.7). Catalysed by butyryl-CoA dehydrogenase: J5J86_19760; acyl-CoA dehydrogenase: J5J86_01055, J5J86_04910, J5J86_10620, J5J86_20845.
(26) Crotonoyl-CoA <=> (S)-3-Hydroxybutanoyl-CoA. (S)-3-Hydroxybutanoyl-CoA <=> Crotonoyl-CoA + H2O (R03026, EC 4.2.1.150, 4.2.1.17). Catalysed by enoyl-CoA hydratase: J5J86_04835, J5J86_20955; short-chain-enoyl-CoA hydratase: J5J86_20280.
(27) (S)-3-Hydroxybutanoyl-CoA <=> Acetoacetyl-CoA. (S)-3-Hydroxybutanoyl-CoA + NAD+ <=> Acetoacetyl-CoA + NADH + H+ (R01975, EC 1.1.1.35). Catalysed by 3-hydroxyacyl-CoA dehydrogenase: J5J86_01870, J5J86_05605, J5J86_13090.
(28) Acetoacetyl-CoA <=> Acetyl-CoA. 2 Acetyl-CoA <=> CoA + Acetoacetyl-CoA (R00238, EC 2.3.1.16, 2.3.1.9). Catalysed by acetyl-CoA C-acetyltransferase: J5J86_12945, J5J86_13400, J5J86_19755, J5J86_20870; acetyl-CoA acyltransferase: J5J86_01070, J5J86_13095.

Citrate cycle (TCA cycle, Krebs cycle) (module M00009, complete in this genome)
(1) Acetyl-CoA + Oxaloacetate <=> Citrate. Citrate + CoA <=> Acetyl-CoA + H2O + Oxaloacetate (R00351, EC 2.3.3.1). Catalysed by citrate synthase: J5J86_22550, gltA (J5J86_23280).
(2) Citrate <=> Isocitrate. Citrate <=> cis-Aconitate + H2O (R01325, EC 4.2.1.3). Catalysed by aconitate hydratase A / 2-methylisocitrate dehydratase: acnA (J5J86_07115). Then: Isocitrate <=> cis-Aconitate + H2O (R01900, EC 4.2.1.3). Catalysed by aconitate hydratase A / 2-methylisocitrate dehydratase: acnA. Alternatively: Citrate <=> Isocitrate (R01324, EC 4.2.1.3). Catalysed by aconitate hydratase A / 2-methylisocitrate dehydratase: acnA.
(3) Isocitrate <=> 2-Oxoglutarate. Isocitrate + NADP+ <=> Oxalosuccinate + NADPH + H+ (R01899, EC 1.1.1.42). Catalysed by isocitrate dehydrogenase: J5J86_12230. Then: Oxalosuccinate <=> 2-Oxoglutarate + CO2 (R00268, EC 1.1.1.42). Catalysed by isocitrate dehydrogenase: J5J86_12230. Alternatively: Isocitrate + NADP+ <=> 2-Oxoglutarate + CO2 + NADPH + H+ (R00267, EC 1.1.1.42). Catalysed by isocitrate dehydrogenase: J5J86_12230.
(4) 2-Oxoglutarate + Enzyme N6-(lipoyl)lysine => [Dihydrolipoyllysine-residue succinyltransferase] S-succinyldihydrolipoyllysine. 2-Oxoglutarate + Thiamin diphosphate <=> 3-Carboxy-1-hydroxypropyl-ThPP + CO2 (R00621, EC 1.2.4.2). Catalysed by 2-oxoglutarate dehydrogenase E1 component: J5J86_11405. Then: 3-Carboxy-1-hydroxypropyl-ThPP + Enzyme N6-(lipoyl)lysine <=> [Dihydrolipoyllysine-residue succinyltransferase] S-succinyldihydrolipoyllysine + Thiamin diphosphate (R03316, EC 1.2.4.2). Catalysed by 2-oxoglutarate dehydrogenase E1 component: J5J86_11405. Alternatively: 2-Oxoglutarate + Enzyme N6-(lipoyl)lysine <=> [Dihydrolipoyllysine-residue succinyltransferase] S-succinyldihydrolipoyllysine + CO2 (R01700, EC 1.2.4.2). Catalysed by 2-oxoglutarate dehydrogenase E1 component: J5J86_11405.
(5) [Dihydrolipoyllysine-residue succinyltransferase] S-succinyldihydrolipoyllysine => Succinyl-CoA + Enzyme N6-(dihydrolipoyl)lysine. Succinyl-CoA + Enzyme N6-(dihydrolipoyl)lysine <=> CoA + [Dihydrolipoyllysine-residue succinyltransferase] S-succinyldihydrolipoyllysine (R02570, EC 2.3.1.61). Catalysed by 2-oxoglutarate dehydrogenase E2 component (dihydrolipoamide succinyltransferase): odhB (J5J86_11395).
(6) Enzyme N6-(dihydrolipoyl)lysine <=> Enzyme N6-(lipoyl)lysine. Enzyme N6-(dihydrolipoyl)lysine + NAD+ <=> Enzyme N6-(lipoyl)lysine + NADH + H+ (R07618, EC 1.8.1.4). Catalysed by dihydrolipoyl dehydrogenase: J5J86_11385, lpdA (J5J86_15895).
(7) Succinyl-CoA <=> Succinate. ATP + Succinate + CoA <=> ADP + Orthophosphate + Succinyl-CoA (R00405, EC 6.2.1.5). Catalysed by succinyl-CoA synthetase beta subunit: J5J86_06140, J5J86_06145. Alternatively: Succinyl-CoA + Acetate <=> Acetyl-CoA + Succinate (R10343, EC 2.8.3.18). Catalysed by succinyl-CoA:acetate CoA-transferase: J5J86_21075.
(8) Succinate <=> Fumarate. Quinone + Succinate <=> Hydroquinone + Fumarate (R02164, EC 1.3.5.1). Catalysed by succinate dehydrogenase flavoprotein subunit: J5J86_20995; succinate dehydrogenase iron-sulfur subunit: J5J86_20990; succinate dehydrogenase cytochrome b subunit: sdhC (J5J86_21005); succinate dehydrogenase membrane anchor subunit: sdhD (J5J86_21000).
(9) Fumarate <=> (S)-Malate. (S)-Malate <=> Fumarate + H2O (R01082, EC 4.2.1.2). Catalysed by fumarate hydratase, class I: J5J86_10430; fumarate hydratase, class II: fumC (J5J86_09680), fumC (J5J86_22940).
(10) (S)-Malate <=> Oxaloacetate. (S)-Malate + NAD+ <=> Oxaloacetate + NADH + H+ (R00342, EC 1.1.1.37). Catalysed by malate dehydrogenase: mdh (J5J86_06135), J5J86_22935.

Valine/isoleucine biosynthesis, pyruvate => valine / 2-oxobutanoate => isoleucine (module M00019, complete in this genome)
(1) Pyruvate <=> (S)-2-Acetolactate. (S)-2-Acetolactate + CO2 <=> 2 Pyruvate (R00226, EC 2.2.1.6). Catalysed by acetolactate synthase I/II/III large subunit: J5J86_01580, J5J86_08795, J5J86_13625; acetolactate synthase I/III small subunit: ilvN (J5J86_08790).
(2) (S)-2-Acetolactate <=> 3-Hydroxy-3-methyl-2-oxobutanoic acid (R05071, EC 1.1.1.86). Catalysed by ketol-acid reductoisomerase: ilvC (J5J86_08785).
(3) 3-Hydroxy-3-methyl-2-oxobutanoic acid => (R)-2,3-Dihydroxy-3-methylbutanoate. (R)-2,3-Dihydroxy-3-methylbutanoate + NADP+ <=> 3-Hydroxy-3-methyl-2-oxobutanoic acid + NADPH + H+ (R04440, EC 1.1.1.86). Catalysed by ketol-acid reductoisomerase: ilvC.
* Alternative to steps 2-3: (S)-2-Acetolactate => (R)-2,3-Dihydroxy-3-methylbutanoate. (R)-2,3-Dihydroxy-3-methylbutanoate + NADP+ <=> (S)-2-Acetolactate + NADPH + H+ (R04439, EC 1.1.1.86). Catalysed by ketol-acid reductoisomerase: ilvC.
(4) (R)-2,3-Dihydroxy-3-methylbutanoate <=> 3-Methyl-2-oxobutanoic acid. (R)-2,3-Dihydroxy-3-methylbutanoate <=> 3-Methyl-2-oxobutanoic acid + H2O (R04441, EC 4.2.1.9). Catalysed by dihydroxy-acid dehydratase: ilvD (J5J86_20035).
(5) 3-Methyl-2-oxobutanoic acid <=> L-Valine. L-Valine + 2-Oxoglutarate <=> 3-Methyl-2-oxobutanoic acid + L-Glutamate (R01214, EC 2.6.1.42). Catalysed by branched-chain amino acid aminotransferase: J5J86_16020, J5J86_17375.
(6) New starting compound: 2-Oxobutanoate <=> (S)-2-Aceto-2-hydroxybutanoate. Pyruvate + 2-Oxobutanoate <=> (S)-2-Aceto-2-hydroxybutanoate + CO2 (R08648, EC 2.2.1.6). Catalysed by acetolactate synthase I/II/III large subunit: J5J86_01580, J5J86_08795, J5J86_13625; acetolactate synthase I/III small subunit: ilvN.
(7) (S)-2-Aceto-2-hydroxybutanoate <=> (R)-3-Hydroxy-3-methyl-2-oxopentanoate (R05069, EC 1.1.1.86). Catalysed by ketol-acid reductoisomerase: ilvC.
(8) (R)-3-Hydroxy-3-methyl-2-oxopentanoate => (R)-2,3-Dihydroxy-3-methylpentanoate. (R)-2,3-Dihydroxy-3-methylpentanoate + NADP+ <=> (R)-3-Hydroxy-3-methyl-2-oxopentanoate + NADPH + H+ (R05068, EC 1.1.1.86). Catalysed by ketol-acid reductoisomerase: ilvC.
(9) (R)-2,3-Dihydroxy-3-methylpentanoate <=> (S)-3-Methyl-2-oxopentanoic acid. (R)-2,3-Dihydroxy-3-methylpentanoate <=> (S)-3-Methyl-2-oxopentanoic acid + H2O (R05070, EC 4.2.1.9). Catalysed by dihydroxy-acid dehydratase: ilvD.
(10) (S)-3-Methyl-2-oxopentanoic acid <=> L-Isoleucine. L-Isoleucine + 2-Oxoglutarate <=> (S)-3-Methyl-2-oxopentanoic acid + L-Glutamate (R02199, EC 2.6.1.42). Catalysed by branched-chain amino acid aminotransferase: J5J86_16020, J5J86_17375.

De novo purine biosynthesis, PRPP + glutamine => IMP (module M00048, complete in this genome)
(1) 5-Phospho-alpha-D-ribose 1-diphosphate + L-Glutamine <=> 5-Phosphoribosylamine. 5-Phosphoribosylamine + Diphosphate + L-Glutamate <=> L-Glutamine + 5-Phospho-alpha-D-ribose 1-diphosphate + H2O (R01072, EC 2.4.2.14). Catalysed by amidophosphoribosyltransferase: J5J86_04315.
(2) 5-Phosphoribosylamine <=> 5'-Phosphoribosylglycinamide. ATP + 5-Phosphoribosylamine + Glycine <=> ADP + Orthophosphate + 5'-Phosphoribosylglycinamide (R04144, EC 6.3.4.13). Catalysed by phosphoribosylamine---glycine ligase: purD (J5J86_08845).
(3) 5'-Phosphoribosylglycinamide <=> 5'-Phosphoribosyl-N-formylglycinamide. 10-Formyltetrahydrofolate + 5'-Phosphoribosylglycinamide <=> Tetrahydrofolate + 5'-Phosphoribosyl-N-formylglycinamide (R04325, EC 2.1.2.2). Catalysed by phosphoribosylglycinamide formyltransferase 1: J5J86_14275.
(4) 5'-Phosphoribosyl-N-formylglycinamide <=> 2-(Formamido)-N1-(5'-phosphoribosyl)acetamidine. ATP + 5'-Phosphoribosyl-N-formylglycinamide + L-Glutamine + H2O <=> ADP + Orthophosphate + 2-(Formamido)-N1-(5'-phosphoribosyl)acetamidine + L-Glutamate (R04463, EC 6.3.5.3). Catalysed by phosphoribosylformylglycinamidine synthase subunit PurS: purS (J5J86_12060); phosphoribosylformylglycinamidine synthase subunit PurQ / glutaminase: purQ (J5J86_12065); phosphoribosylformylglycinamidine synthase subunit PurL: purL (J5J86_12070).
(5) 2-(Formamido)-N1-(5'-phosphoribosyl)acetamidine <=> Aminoimidazole ribotide. ATP + 2-(Formamido)-N1-(5'-phosphoribosyl)acetamidine <=> ADP + Orthophosphate + Aminoimidazole ribotide (R04208, EC 6.3.3.1). Catalysed by phosphoribosylformylglycinamidine cyclo-ligase: J5J86_14270.
(6) Aminoimidazole ribotide <=> 5-Carboxyamino-1-(5-phospho-D-ribosyl)imidazole. ATP + Aminoimidazole ribotide + HCO3- <=> ADP + Orthophosphate + 5-Carboxyamino-1-(5-phospho-D-ribosyl)imidazole (R07404, EC 6.3.4.18). Catalysed by 5-(carboxyamino)imidazole ribonucleotide synthase: J5J86_12560.
(7) 5-Carboxyamino-1-(5-phospho-D-ribosyl)imidazole <=> 1-(5-Phospho-D-ribosyl)-5-amino-4-imidazolecarboxylate (R07405, EC 5.4.99.18). Catalysed by 5-(carboxyamino)imidazole ribonucleotide mutase: purE (J5J86_12565).
(8) 1-(5-Phospho-D-ribosyl)-5-amino-4-imidazolecarboxylate <=> 1-(5'-Phosphoribosyl)-5-amino-4-(N-succinocarboxamide)-imidazole. ATP + 1-(5-Phospho-D-ribosyl)-5-amino-4-imidazolecarboxylate + L-Aspartate <=> ADP + Orthophosphate + 1-(5'-Phosphoribosyl)-5-amino-4-(N-succinocarboxamide)-imidazole (R04591, EC 6.3.2.6). Catalysed by phosphoribosylaminoimidazole-succinocarboxamide synthase: J5J86_12055.
(9) 1-(5'-Phosphoribosyl)-5-amino-4-(N-succinocarboxamide)-imidazole <=> 1-(5'-Phosphoribosyl)-5-amino-4-imidazolecarboxamide. 1-(5'-Phosphoribosyl)-5-amino-4-(N-succinocarboxamide)-imidazole <=> Fumarate + 1-(5'-Phosphoribosyl)-5-amino-4-imidazolecarboxamide (R04559, EC 4.3.2.2). Catalysed by adenylosuccinate lyase: J5J86_12095.
(10) 1-(5'-Phosphoribosyl)-5-amino-4-imidazolecarboxamide <=> 1-(5'-Phosphoribosyl)-5-formamido-4-imidazolecarboxamide. 10-Formyltetrahydrofolate + 1-(5'-Phosphoribosyl)-5-amino-4-imidazolecarboxamide <=> Tetrahydrofolate + 1-(5'-Phosphoribosyl)-5-formamido-4-imidazolecarboxamide (R04560, EC 2.1.2.3). Catalysed by phosphoribosylaminoimidazolecarboxamide formyltransferase / IMP cyclohydrolase: purH (J5J86_07745).
(11) 1-(5'-Phosphoribosyl)-5-formamido-4-imidazolecarboxamide <=> IMP. IMP + H2O <=> 1-(5'-Phosphoribosyl)-5-formamido-4-imidazolecarboxamide (R01127, EC 3.5.4.10). Catalysed by phosphoribosylaminoimidazolecarboxamide formyltransferase / IMP cyclohydrolase: purH.

Histidine biosynthesis, PRPP => histidine (module M00026, complete in this genome)
(1) 5-Phospho-alpha-D-ribose 1-diphosphate <=> 1-(5-Phospho-D-ribosyl)-ATP. 1-(5-Phospho-D-ribosyl)-ATP + Diphosphate <=> ATP + 5-Phospho-alpha-D-ribose 1-diphosphate (R01071, EC 2.4.2.17). Catalysed by ATP phosphoribosyltransferase: J5J86_02390.
(2) 1-(5-Phospho-D-ribosyl)-ATP <=> Phosphoribosyl-AMP. 1-(5-Phospho-D-ribosyl)-ATP + H2O <=> Phosphoribosyl-AMP + Diphosphate (R04035, EC 3.6.1.31). Catalysed by phosphoribosyl-ATP pyrophosphohydrolase: J5J86_19055.
(3) Phosphoribosyl-AMP <=> 5-(5-Phospho-D-ribosylaminoformimino)-1-(5-phosphoribosyl)-imidazole-4-carboxamide. Phosphoribosyl-AMP + H2O <=> 5-(5-Phospho-D-ribosylaminoformimino)-1-(5-phosphoribosyl)-imidazole-4-carboxamide (R04037, EC 3.5.4.19). Catalysed by phosphoribosyl-AMP cyclohydrolase: hisI (J5J86_09845).
(4) 5-(5-Phospho-D-ribosylaminoformimino)-1-(5-phosphoribosyl)-imidazole-4-carboxamide <=> N-(5'-Phospho-D-1'-ribulosylformimino)-5-amino-1-(5''-phospho-D-ribosyl)-4-imidazolecarboxamide (R04640, EC 5.3.1.16). Catalysed by phosphoribosylformimino-5-aminoimidazole carboxamide ribotide isomerase: hisA (J5J86_19045), J5J86_23735.
(5) N-(5'-Phospho-D-1'-ribulosylformimino)-5-amino-1-(5''-phospho-D-ribosyl)-4-imidazolecarboxamide <=> D-erythro-1-(Imidazol-4-yl)glycerol 3-phosphate. N-(5'-Phospho-D-1'-ribulosylformimino)-5-amino-1-(5''-phospho-D-ribosyl)-4-imidazolecarboxamide + L-Glutamine <=> D-erythro-1-(Imidazol-4-yl)glycerol 3-phosphate + 1-(5'-Phosphoribosyl)-5-amino-4-imidazolecarboxamide + L-Glutamate (R04558, EC 4.3.2.10). Catalysed by imidazole glycerol-phosphate synthase subunit HisF: hisF (J5J86_19050); imidazole glycerol-phosphate synthase subunit HisH: hisH (J5J86_19040).
(6) D-erythro-1-(Imidazol-4-yl)glycerol 3-phosphate <=> 3-(Imidazol-4-yl)-2-oxopropyl phosphate. D-erythro-1-(Imidazol-4-yl)glycerol 3-phosphate <=> 3-(Imidazol-4-yl)-2-oxopropyl phosphate + H2O (R03457, EC 4.2.1.19). Catalysed by imidazoleglycerol-phosphate dehydratase: hisB (J5J86_19030).
(7) 3-(Imidazol-4-yl)-2-oxopropyl phosphate <=> L-Histidinol phosphate. L-Histidinol phosphate + 2-Oxoglutarate <=> 3-(Imidazol-4-yl)-2-oxopropyl phosphate + L-Glutamate (R03243, EC 2.6.1.9). Catalysed by histidinol-phosphate aminotransferase: J5J86_07655, J5J86_12615.
(8) L-Histidinol phosphate <=> L-Histidinol. L-Histidinol phosphate + H2O <=> L-Histidinol + Orthophosphate (R03013, EC 3.1.3.15). Catalysed by histidinol-phosphatase: hisN (J5J86_13500).
(9) L-Histidinol <=> L-Histidinal. L-Histidinol + NAD+ <=> L-Histidinal + NADH + H+ (R03012, EC 1.1.1.23). Catalysed by histidinol dehydrogenase: hisD (J5J86_23880).
(10) L-Histidinal <=> L-Histidine. L-Histidinal + H2O + NAD+ <=> L-Histidine + NADH + H+ (R01163, EC 1.1.1.23). Catalysed by histidinol dehydrogenase: hisD.

Lysine biosynthesis, succinyl-DAP pathway, aspartate => lysine (module M00016, complete in this genome)
(1) L-Aspartate <=> 4-Phospho-L-aspartate. ATP + L-Aspartate <=> ADP + 4-Phospho-L-aspartate (R00480, EC 2.7.2.4). Catalysed by aspartate kinase: J5J86_19110.
(2) 4-Phospho-L-aspartate <=> L-Aspartate 4-semialdehyde. L-Aspartate 4-semialdehyde + Orthophosphate + NADP+ <=> 4-Phospho-L-aspartate + NADPH + H+ (R02291, EC 1.2.1.11). Catalysed by aspartate-semialdehyde dehydrogenase: J5J86_21080.
(3) L-Aspartate 4-semialdehyde <=> (2S,4S)-4-Hydroxy-2,3,4,5-tetrahydrodipicolinate. L-Aspartate 4-semialdehyde + Pyruvate <=> (2S,4S)-4-Hydroxy-2,3,4,5-tetrahydrodipicolinate + H2O (R10147, EC 4.3.3.7). Catalysed by 4-hydroxy-tetrahydrodipicolinate synthase: J5J86_02450, J5J86_06780, J5J86_13780, J5J86_14765, J5J86_15770, J5J86_19575, J5J86_23570.
(4) (2S,4S)-4-Hydroxy-2,3,4,5-tetrahydrodipicolinate <=> 2,3,4,5-Tetrahydrodipicolinate. 2,3,4,5-Tetrahydrodipicolinate + NAD+ + H2O <=> (2S,4S)-4-Hydroxy-2,3,4,5-tetrahydrodipicolinate + NADH + H+ (R04198, EC 1.17.1.8). Catalysed by 4-hydroxy-tetrahydrodipicolinate reductase: J5J86_20470. Alternatively: 2,3,4,5-Tetrahydrodipicolinate + NADP+ + H2O <=> (2S,4S)-4-Hydroxy-2,3,4,5-tetrahydrodipicolinate + NADPH + H+ (R04199, EC 1.17.1.8). Catalysed by 4-hydroxy-tetrahydrodipicolinate reductase: J5J86_20470.
(5) 2,3,4,5-Tetrahydrodipicolinate <=> N-Succinyl-2-L-amino-6-oxoheptanedioate. Succinyl-CoA + 2,3,4,5-Tetrahydrodipicolinate + H2O <=> CoA + N-Succinyl-2-L-amino-6-oxoheptanedioate (R04365, EC 2.3.1.117). Catalysed by 2,3,4,5-tetrahydropyridine-2,6-dicarboxylate N-succinyltransferase: dapD (J5J86_11445).
(6) N-Succinyl-2-L-amino-6-oxoheptanedioate <=> N-Succinyl-LL-2,6-diaminoheptanedioate. N-Succinyl-LL-2,6-diaminoheptanedioate + 2-Oxoglutarate <=> N-Succinyl-2-L-amino-6-oxoheptanedioate + L-Glutamate (R04475, EC 2.6.1.17). Catalysed by acetylornithine/N-succinyldiaminopimelate aminotransferase: J5J86_06085; N-succinyldiaminopimelate aminotransferase: J5J86_07350, J5J86_09090.
(7) N-Succinyl-LL-2,6-diaminoheptanedioate <=> LL-2,6-Diaminoheptanedioate. N-Succinyl-LL-2,6-diaminoheptanedioate + H2O <=> Succinate + LL-2,6-Diaminoheptanedioate (R02734, EC 3.5.1.18). Catalysed by succinyl-diaminopimelate desuccinylase: dapE (J5J86_18675), J5J86_22605.
(8) LL-2,6-Diaminoheptanedioate <=> meso-2,6-Diaminoheptanedioate (R02735, EC 5.1.1.7). Catalysed by diaminopimelate epimerase: J5J86_02100.
(9) meso-2,6-Diaminoheptanedioate <=> L-Lysine. meso-2,6-Diaminoheptanedioate <=> L-Lysine + CO2 (R00451, EC 4.1.1.20). Catalysed by diaminopimelate decarboxylase: lysA (J5J86_07845).

Methionine biosynthesis, aspartate => homoserine => methionine (module M00017, complete in this genome)
(1) L-Aspartate <=> 4-Phospho-L-aspartate. Reaction R00480 (J5J86_19110), as in step 1 of module M00016.
(2) 4-Phospho-L-aspartate <=> L-Aspartate 4-semialdehyde. Reaction R02291 (J5J86_21080), as in step 2 of module M00016.
(3) L-Aspartate 4-semialdehyde <=> L-Homoserine. L-Homoserine + NAD+ <=> L-Aspartate 4-semialdehyde + NADH + H+ (R01773, EC 1.1.1.3). Catalysed by homoserine dehydrogenase: J5J86_17495. Alternatively: L-Homoserine + NADP+ <=> L-Aspartate 4-semialdehyde + NADPH + H+ (R01775, EC 1.1.1.3). Catalysed by homoserine dehydrogenase: J5J86_17495.
